One subsystem of Dehalobacter restrictus SAD (LMSE/Dehalobacter_modelling), a genome-scale metabolic model of Dehalobacter restrictus: 6 reactions.
The model file names no subsystems; reactions are grouped by the subsystem or pathway that their identifiers have in BiGG, VMH, KEGG or MetaCyc, so a group may be only a fragment of its pathway.

1. Tetradecanoyl-[acyl-carrier protein]:malonyl-CoA C-acyltransferase(decarboxylating, oxoacyl- and enoyl-reducing), EC 1.3.1.9, 2.3.1.86
   H+ + NADH + (2E)-Tetradecenoyl-[acp] -> Myristoyl-ACP + NAD  (cytosol)

2. 3oxoacyl-acp reductase (c18:0), EC 1.1.1.100
   3-Oxostearoyl-[acp] + 2 H+ + NADPH -> 3-Hydroxystearoyl-[acp] + NADP  (cytosol)

3. 3hydroxyacyl-acp dehydratase (c18:0), EC 4.2.1.-
   3-Hydroxystearoyl-[acp] -> H2O + (2E)-Octadecenoyl-[acp]  (cytosol)

4. rxn07579, EC 1.3.1.-, 1.3.1.9
   H+ + NADH + (2E)-Octadecenoyl-[acp] -> NAD + Octodecanoyl-ACP  (cytosol)

5. 3oxoacyl-acp synthase (c18:0), EC 2.3.1.-, 2.3.1.179, 2.3.1.41
   3-Oxostearoyl-[acp] + ACP + CO2 <-> Malonyl-acyl-carrierprotein- + hexadecanoyl-acp  (cytosol)

6. hexadecanoyl-ACP:[acyl-carrier-protein] transferase
   CoA + hexadecanoyl-acp <-> ACP + Palmitoyl-CoA  (cytosol)

Subsystem: Fatty acid biosynthesis